One subsystem of SRR9205572.asm1 (Gibbons-Lab/2021_microbiome_course_data), a genome-scale metabolic model of an organism or community that the file does not name: 5 reactions and 4 genes.
The model file names no subsystems; reactions are grouped by the subsystem or pathway that their identifiers have in BiGG, VMH, KEGG or MetaCyc, so a group may be only a fragment of its pathway.

reaction | equation | compartment | EC | gene rule | PMID
Anthranilate synthase 2 | Chorismate + Ammonium -> Anthranilate + H2O + H+ + Pyruvate | cytosol | 4.1.3.27 | k141_67_53 or k141_67_54 or (k141_67_53 and k141_67_54) | -
C4HP | 3-(4-Hydroxyphenyl)pyruvate + H+ <-> 4-Hydroxyphenylacetaldehyde + CO2 | cytosol | - | - | -
QSDH | Pyrroloquinoline-quinone + Shikimate <-> 3-Dehydroshikimate + Reduced pyrroloquinoline-quinone | cytosol | - | k141_60_409 | -
Quinate dehydrogenase  pyrroloquinoline quinone | Pyrroloquinoline-quinone + Quinate <-> 3-Dehydroquinate + Reduced pyrroloquinoline-quinone | cytosol | 1.1.5.8, 1.1.99.25 | k141_60_409 | -
Quinate dehydrogenase  NADP | NADP+ + Quinate <-> 3-Dehydroquinate + H+ + NADPH | cytosol | - | k141_112_97 | -

Subsystem: Phenylalanine, tyrosine and tryptophan biosynthesis